AGORA 1.03 Yersinia enterocolitica subsp. enterocolitica 8081: Pentose phosphate pathway
Organism: Yersinia enterocolitica subsp. enterocolitica 8081
28 reactions and 33 genes.

1. 5-dehydro-D-gluconate reductase (5DGLCNR), EC 1.1.1, 1.1.1.69
   5-Dehydro-D-gluconate + H+ + NADPH <=> D-gluconate + NADP+  (cytosol)
   Genes: g.26596.CDS.1601

2. gluconokinase (GNK), EC 2.7.1.12
   ATP + D-gluconate => 6-Phospho-D-gluconate + ADP + H+  (cytosol)
   Genes: (g.26596.CDS.1480 or g.26596.CDS.4332) or (g.26596.CDS.1480 or g.26596.CDS.4332)

3. 6-phosphogluconate dehydratase (EDD), EC 4.2.1.12
   6-Phospho-D-gluconate => 2-Dehydro-3-deoxy-D-gluconate 6-phosphate + H2O  (cytosol)
   Genes: 393305.7.peg.1487

4. 2-dehydro-3-deoxy-D-gluconate-6-phosphate (EDA_R)
   2-Dehydro-3-deoxy-D-gluconate 6-phosphate <=> Glyceraldehyde 3-phosphate + pyruvate  (cytosol)
   Genes: 393305.7.peg.2536

5. 2-Deoxy-D-ribose-5-phosphate acetaldehyde-lyase (DRPAr)
   2-deoxy-D-ribose 5-phosphate(2-) <=> acetaldehyde + Glyceraldehyde 3-phosphate  (cytosol)
   Genes: g.26596.CDS.1522 or g.26596.CDS.378

6. Transaldolase (TALA), EC 2.2.1.2
   Glyceraldehyde 3-phosphate + Sedoheptulose 7-phosphate <=> D-Erythrose 4-phosphate + D-Fructose 6-phosphate  (cytosol)
   Genes: 393305.7.peg.2139 or 393305.7.peg.698

7. Sedoheptulose 1,7-bisphosphate D-glyceraldehyde-3-phosphate-lyase (FBA3), EC 4.1.2, 4.1.2.13
   Sedoheptulose 1,7-bisphosphate <=> Dihydroxyacetone phosphate + D-Erythrose 4-phosphate  (cytosol)
   Genes: g.26596.CDS.3860

8. Transketolase (TKT2), EC 2.2.1.1
   D-Erythrose 4-phosphate + D-xylulose 5-phosphate(2-) <=> D-Fructose 6-phosphate + Glyceraldehyde 3-phosphate  (cytosol)
   Genes: 393305.7.peg.3628 or 393305.7.peg.917 or 393305.7.peg.918

9. Transketolase (TKT1), EC 2.2.1.1
   alpha-D-Ribose 5-phosphate + D-xylulose 5-phosphate(2-) <=> Glyceraldehyde 3-phosphate + Sedoheptulose 7-phosphate  (cytosol)
   Genes: 393305.7.peg.3628 or 393305.7.peg.917 or 393305.7.peg.918

10. ATPSedoheptulose 7-phosphate 1-phosphotransferase (PFK_3), EC 2.7.1, 2.7.1.11
   ATP + Sedoheptulose 7-phosphate => ADP + H+ + Sedoheptulose 1,7-bisphosphate  (cytosol)
   Genes: g.26596.CDS.780

11. Phosphogluconate Dehydrogenase (GND), EC 1.1.1.351, 1.1.1.44
   6-Phospho-D-gluconate + NADP+ => CO2 + NADPH + D-ribulose 5-phosphate(2-)  (cytosol)
   Genes: 393305.7.peg.2946

12. Ribulose 5-Phosphate 3-Epimerase (RPE), EC 5.1.3.1
   D-ribulose 5-phosphate(2-) <=> D-xylulose 5-phosphate(2-)  (cytosol)
   Genes: g.26596.CDS.4359 or g.26596.CDS.3576

13. Ribose-5-Phosphate Isomerase (RPI), EC 5.3.1.6
   alpha-D-Ribose 5-phosphate <=> D-ribulose 5-phosphate(2-)  (cytosol)
   Genes: 393305.7.peg.3613

14. phosphogluconate dehydrogenase, NAD-dependent (GND2)
   6-Phospho-D-gluconate + NAD+ => CO2 + NADH + D-ribulose 5-phosphate(2-)  (cytosol)
   Genes: g.26596.CDS.2188

15. Deoxyribokinase (DRBK), EC 2.7.1.15
   ATP + 2-deoxy-D-ribose => 2-deoxy-D-ribose 5-phosphate(2-) + ADP + H+  (cytosol)
   Genes: g.26596.CDS.848 or g.26596.CDS.2113 or g.26596.CDS.2711

16. 2-Deoxy-D-Ribose 1-Phosphate 1, 5-Phosphomutase Ec:5.4.2.7 (r0570)
   2-Deoxy-D-ribose 1-phosphate <=> 2-deoxy-D-ribose 5-phosphate(2-)  (cytosol)
   Genes: g.26596.CDS.689 or g.26596.CDS.319

17. beta-D-Glucose-6-phosphateNADP+ 1-oxoreductase (G6PBDH), EC 1.1.1.363, 1.1.1.49
   beta-D-glucose 6-phosphate + NADP+ <=> 6-phospho-D-glucono-1,5-lactone + H+ + NADPH  (cytosol)
   Genes: 393305.7.peg.2537

18. Glucose 6-Phosphate Dehydrogenase (G6PDH2r), EC 1.1.1.363, 1.1.1.49
   D-Glucose 6-phosphate + NADP+ <=> 6-phospho-D-glucono-1,5-lactone + H+ + NADPH  (cytosol)
   Genes: 393305.7.peg.2537

19. 6-Phosphogluconolactonase (PGL), EC 3.1.1.31
   6-phospho-D-glucono-1,5-lactone + H2O => 6-Phospho-D-gluconate + H+  (cytosol)
   Genes: 393305.7.peg.3093

20. Glucose dehydrogenase (ubiquinone-8 as acceptor) (GLCDe)
   D-glucose [extracellular space] + H2O [extracellular space] + Ubiquinone-8 [cytosol] => D-gluconate [extracellular space] + H+ [extracellular space] + Ubiquinol-8 [cytosol]
   Genes: g.26596.CDS.1605

21. beta-D-Glucose:NAD+ 1-oxoreductase (GNOX)
   beta D-glucose + NAD+ <=> Gluconolactone + H+ + NADH  (cytosol)
   Genes: 393305.7.peg.3040 or 393305.7.peg.3564

22. beta-D-Glucose:NADP+ 1-oxoreductase (GNOXy)
   beta D-glucose + NADP+ <=> Gluconolactone + H+ + NADPH  (cytosol)
   Genes: 393305.7.peg.3040 or 393305.7.peg.3564

23. Phosphopentomutase (PPM), EC 5.4.2, 5.4.2.2, 5.4.2.7
   alpha-D-Ribose 1-phosphate <=> alpha-D-Ribose 5-phosphate  (cytosol)
   Genes: g.26596.CDS.689 or g.26596.CDS.319

24. Phosphoribosylpyrophosphate Synthetase (PRPPS), EC 2.7.6.1
   ATP + alpha-D-Ribose 5-phosphate <=> AMP + H+ + 5-Phospho-alpha-D-ribose 1-diphosphate  (cytosol)
   Genes: g.26596.CDS.2127

25. Ribokinase (RBK), EC 2.7.1.15
   ATP + D-ribose => ADP + H+ + alpha-D-Ribose 5-phosphate  (cytosol)
   Genes: g.26596.CDS.2113 or g.26596.CDS.848 or g.26596.CDS.2711

26. D-Ribulokinase (RBK_D)
   ATP + D-ribulose => ADP + H+ + D-ribulose 5-phosphate(2-)  (cytosol)
   Genes: g.26596.CDS.2784 or g.26596.CDS.3409

27. L-ribulokinase (L-ribulose) (RBK_L1), EC 2.7.1.16
   ATP + L-Ribulose => ADP + H+ + L-Ribulose 5-phosphate  (cytosol)
   Genes: g.26596.CDS.2784

28. Xylulokinase (XYLK), EC 2.7.1.17
   ATP + D-xylulose => ADP + H+ + D-xylulose 5-phosphate(2-)  (cytosol)
   Genes: g.26596.CDS.4233